Path2Models BMID000000142166: Cysteine and methionine metabolism
Organism: Chlamydia trachomatis D/SotonD1
5 reactions and 6 genes.
The model assigns no subsystems; reactions are grouped by the KEGG pathway of their KEGG reaction, so a group may be only a fragment of its pathway. Arrows are two-way because the pipeline did not curate directions.

reaction | equation | compartment | EC | gene rule | PMID
ATP:L-aspartate 4-phosphotransferase | ATP + L-aspartate(1-) ⇌ 4-phosphonato-L-aspartic acid(2-) + ADP | intracellular | 2.7.2.4 | SOTOND1_00383 or MetaCyc_GJU4_383_MONOMER or MetaCyc_GJU4_713_MONOMER | -
L-Aspartate-4-semialdehyde:NADP+ oxidoreductase (phosphorylating) | H(+) + 4-phosphonato-L-aspartic acid(2-) + NADPH ⇌ L-aspartate 4-semialdehyde + NADP(+) + phosphate | intracellular | 1.2.1.11 | SOTOND1_00384 or MetaCyc_GJU4_384_MONOMER | -
L-homoserine:NADP+ oxidoreductase | H(+) + L-aspartate 4-semialdehyde + NADPH ⇌ L-homoserine zwitterion + NADP(+) | intracellular | 1.1.1.3 | MetaCyc_GJU4_383_MONOMER | -
5-Methyltetrahydrofolate:L-homocysteine S-methyltransferase | L-methionine zwitterion + (6S)-5,6,7,8-tetrahydrofolate ⇌ homocysteine zwitterion + 5-methyltetrahydrofolate(2-) | intracellular | 2.1.1.13, 2.1.1.14 | - | -
L-cysteate:2-oxoglutarate aminotransferase | 2-oxoglutarate + L-cysteate(1-) ⇌ 3-sulfonatopyruvate(2-) + L-glutamate | intracellular | 2.6.1.1 | MetaCyc_GJU4_672_MONOMER | -